Leptospira_interrogans_serovar_Copenhageni_str._Fiocruz_L1-130_SEED_model (yw595/SEED): Methionine Biosynthesis
Organism: Leptospira interrogans serovar Copenhageni
17 reactions and 12 genes.

1. 5-methyltetrahydrofolate:NAD+ oxidoreductase (rxn04954), EC 1.5.1.20
   NAD + 5-Methyltetrahydrofolate ⇌ NADH + H+ + 5-10-Methylenetetrahydrofolate  (cytosol)
   Genes: peg.3396

2. 5-methyltetrahydrofolate:NADP+ oxidoreductase (rxn00910), EC 1.5.1.20
   NADP + 5-Methyltetrahydrofolate ⇌ NADPH + H+ + 5-10-Methylenetetrahydrofolate  (cytosol)
   Genes: peg.3396

3. S-Adenosyl-L-homocysteine hydrolase (rxn00141), EC 3.3.1.1
   H2O + S-Adenosyl-homocysteine ⇌ Homocysteine + Adenosine  (cytosol)
   Genes: peg.3475

4. O-Acetyl-L-homoserine acetate-lyase (adding methanethiol) (rxn06078), EC 2.5.1.49
   H2S2O3 + O-Acetyl-L-homoserine + trdrd ⇌ Acetate + Sulfite + Homocysteine + trdox  (cytosol)
   Genes: peg.1801

5. O-Acetyl-L-homoserine succinate-lyase (adding cysteine) (rxn02302), EC 2.5.1.49
   L-Cysteine + O-Acetyl-L-homoserine ⇌ Acetate + Cystathionine  (cytosol)
   Genes: peg.98

6. cysteine synthase (Thiosulfate) (rxn05733), EC 4.2.99.8
   H2S2O3 + O-Acetyl-L-serine + trdrd ⇌ Acetate + Sulfite + L-Cysteine + trdox  (cytosol)
   Genes: peg.2016

7. O-Succinyl-L-homoserine succinate-lyase (adding cysteine) (rxn01816), EC 4.2.99.9
   Succinate + Cystathionine ⇌ L-Cysteine + O-Succinyl-L-homoserine  (cytosol)
   Genes: peg.98

8. O-Succinyl-L-homoserine succinate-lyase (adding cysteine) (rxn00740), EC 2.5.1.48
   H2O + O-Succinyl-L-homoserine → NH3 + Succinate + H+ + 2-Oxobutyrate  (cytosol)
   Genes: peg.98

9. O-Succinyl-L-homoserine succinate-lyase (adding cysteine) (rxn05957), EC 2.5.1.48
   H2S + O-Succinyl-L-homoserine ⇌ Succinate + H+ + Homocysteine  (cytosol)
   Genes: peg.1801

10. 5-Methyltetrahydrofolate:L-homocysteine S-methyltransferase (rxn00693), EC 2.1.1.14
   Homocysteine + 5-Methyltetrahydrofolate ⇌ L-Methionine + Tetrahydrofolate  (cytosol)
   Genes: peg.3477

11. ATP:L-methione S-adenosyltransferase (rxn00126), EC 2.5.1.6
   H2O + ATP + L-Methionine → Phosphate + PPi + S-Adenosyl-L-methionine  (cytosol)
   Genes: peg.1318

12. L-Homoserine:NADP+ oxidoreductase (rxn01302), EC 1.1.1.3
   NADP + L-Homoserine ⇌ NADPH + H+ + L-Aspartate4-semialdehyde  (cytosol)
   Genes: peg.555

13. serine O-acetyltransferase (rxn00423), EC 2.3.1.30
   Acetyl-CoA + L-Serine → CoA + O-Acetyl-L-serine  (cytosol)
   Genes: peg.55

14. O3-Acetyl-L-serine acetate-lyase (adding hydrogen sulfide) (rxn00649), EC 2.5.1.65
   H2S + O-Acetyl-L-serine → Acetate + H+ + L-Cysteine  (cytosol)
   Genes: peg.2016

15. ATP:L-homoserine O-phosphotransferase (rxn01300), EC 2.7.1.39
   ATP + L-Homoserine ⇌ ADP + O-Phospho-L-homoserine  (cytosol)
   Genes: peg.1738

16. Acetyl-CoA:L-homoserine O-acetyltransferase (rxn01303), EC 2.3.1.31
   Acetyl-CoA + L-Homoserine → CoA + O-Acetyl-L-homoserine  (cytosol)
   Genes: peg.1802 and peg.1803

17. O-Acetyl-L-homoserine acetate-lyase (adding methanethiol) (rxn00952), EC 2.5.1.49
   H2S + O-Acetyl-L-homoserine → Acetate + H+ + Homocysteine  (cytosol)
   Genes: peg.1801

Genes: peg.1801, peg.3396, peg.3475, peg.3477, peg.555, peg.98, peg.55, peg.2016, peg.1738, peg.1802, peg.1803, peg.1318